# D-Amino acid metabolism - Bifidobacterium breve UCC2003
KEGG pathway bbru00470
Organism: Bifidobacterium breve UCC2003 (Prokaryotes > Bacteria > Actinomycetota > Bifidobacterium)
Genes are placed on KEGG's reference pathway by orthology. The organism may not use every step.
Class: Metabolism > Metabolism of other amino acids

Reactions
  L-Alanine <=> D-Alanine (R00401, EC 5.1.1.1). Catalysed by alanine racemase: alr (Bbr_0544).
  D-Alanine => D-Alanyl-D-alanine. ATP + 2 D-Alanine <=> ADP + Orthophosphate + D-Alanyl-D-alanine (R01150, EC 6.3.2.4). Catalysed by D-alanine-D-alanine ligase: ddlA (Bbr_0341).
  D-Glutamate => UDP-N-acetylmuramoyl-L-alanyl-D-glutamate. ATP + UDP-N-acetylmuramoyl-L-alanine + D-Glutamate <=> ADP + Orthophosphate + UDP-N-acetylmuramoyl-L-alanyl-D-glutamate (R02783, EC 6.3.2.9). Catalysed by UDP-N-acetylmuramoylalanine--D-glutamate ligase: murD (Bbr_1259).
  L-Glutamate <=> D-Glutamate (R00260, EC 5.1.1.3). Catalysed by glutamate racemase: murI (Bbr_0646).
  LL-2,6-Diaminoheptanedioate <=> meso-2,6-Diaminoheptanedioate (R02735, EC 5.1.1.7). Catalysed by diaminopimelate epimerase: dapF (Bbr_0647).
  meso-2,6-Diaminoheptanedioate => L-Lysine. meso-2,6-Diaminoheptanedioate <=> L-Lysine + CO2 (R00451, EC 4.1.1.20). Catalysed by diaminopimelate decarboxylase: lysA (Bbr_1753).
